One subsystem of Path2Models BMID000000142396, a genome-scale metabolic model of Mycobacterium tuberculosis UT205: 17 reactions and 26 genes.
The model assigns no subsystems; reactions are grouped by the KEGG pathway of their KEGG reaction, so a group may be only a fragment of its pathway. Arrows are two-way because the pipeline did not curate directions.

reaction | equation | compartment | EC | gene rule | PMID
Acetyl-CoA:acetyl-CoA C-acetyltransferase | CoA + acetoacetyl-CoA(4-) <=> 2 acetyl-CoA(4-) | intracellular | 2.3.1.16, 2.3.1.9 | UDA_0243 or UDA_0859 or UDA_0914c or UDA_1074c or UDA_1135A or UDA_1323 or UDA_1867 or UDA_3523 or UDA_3546 or UDA_3556c | -
1-Deoxy-D-xylulose-5-phosphate pyruvate-lyase (carboxylating) | H(+) + pyruvate + D-glyceraldehyde 3-phosphate <=> CO(2) + 1-deoxy-D-xylulose 5-phosphate(2-) | intracellular | 2.2.1.7 | UDA_2682c or UDA_3379c | -
1-Deoxy-D-xylulose-5-phosphate isomeroreductase | H(+) + NADPH + 1-deoxy-D-xylulose 5-phosphate(2-) <=> 2-C-methyl-D-erythritol 4-phosphate(2-) + NADP(+) | intracellular | 1.1.1.267 | UDA_2870c | -
CTP: 2-C-Methyl-D-erythritol 4-phosphate cytidylyltransferase | H(+) + diphosphate(3-) + 4-CDP-2-C-methyl-D-erythritol(2-) <=> H(+) + 2-C-methyl-D-erythritol 4-phosphate(2-) + CTP(3-) | intracellular | 2.7.7.60 | UDA_3582c | -
dimethyallyl diphosphate:NADP+ oxidoreductase | Dimethylallyl diphosphate + H2O + NADP(+) <=> H(+) + NADPH + 1-hydroxy-2-methyl-2-(E)-butenyl 4-diphosphate | intracellular | 1.17.1.2 | UDA_1110 or UDA_3382c | -
(E)-4-hydroxy-3-methylbut-2-en-1-yl-diphosphate:oxidized ferredoxin oxidoreductase (hydrating) | H(+) + 2-C-methyl-D-erythritol 2,4-cyclic diphosphate(2-) + 2 reduced ferredoxin <=> 2 oxidized ferredoxin + H2O + 1-hydroxy-2-methyl-2-(E)-butenyl 4-diphosphate | intracellular | 1.17.7.1 | UDA_2868c | -
R08210 | Dimethylallyl diphosphate + H2O + NAD(+) <=> H(+) + NADH(2-) + 1-hydroxy-2-methyl-2-(E)-butenyl 4-diphosphate | intracellular | 1.17.1.2 | UDA_1110 or UDA_3382c | -
isopentenyl-diphosphate:NAD(P)+ oxidoreductase | H2O + NADP(+) + Isopentenyl diphosphate <=> H(+) + NADPH + 1-hydroxy-2-methyl-2-(E)-butenyl 4-diphosphate | intracellular | 1.17.1.2 | UDA_1110 or UDA_3382c | -
isopentenyl-diphosphate:NAD+ oxidoreductase | H2O + NAD(+) + Isopentenyl diphosphate <=> H(+) + NADH(2-) + 1-hydroxy-2-methyl-2-(E)-butenyl 4-diphosphate | intracellular | 1.17.1.2 | UDA_1110 or UDA_3382c | -
ATP:4-(Cytidine 5'-diphospho)-2-C-methyl-D-erythritol 2-phosphotransferase | H(+) + 4-CDP-2-C-methyl-D-erythritol 2-phosphate + ADP <=> 4-CDP-2-C-methyl-D-erythritol(2-) + ATP | intracellular | 2.7.1.148 | UDA_1011 | -
2-Phospho-4-(cytidine 5'-diphospho)-2-C-methyl-D-erythritol CMP-lyase (cyclizing) | 4-CDP-2-C-methyl-D-erythritol 2-phosphate <=> 2-C-methyl-D-erythritol 2,4-cyclic diphosphate(2-) + CMP | intracellular | 4.6.1.12 | UDA_3581c | -
Isopentenyl-diphosphate delta3-delta2-isomerase | Dimethylallyl diphosphate <=> Isopentenyl diphosphate | intracellular | 5.3.3.2 | UDA_1745c | -
GPPSYN-RXN | Dimethylallyl diphosphate + Isopentenyl diphosphate <=> Geranyl diphosphate + diphosphate(3-) | intracellular | 2.5.1.1, 2.5.1.10, 2.5.1.29 | UDA_2173 or UDA_3383c or UDA_3398c | -
Z-farnesyl diphosphate synthase | 3 H(+) + Geranyl diphosphate + Isopentenyl diphosphate <=> diphosphate(3-) + (2Z,6E)-Farnesyl diphosphate | intracellular | 2.5.1.68 | UDA_1086 | -
Geranyl-diphosphate:isopentenyl-diphosphate geranyltrans-transferase | Geranyl diphosphate + Isopentenyl diphosphate <=> diphosphate(3-) + Farnesyl diphosphate | intracellular | 2.5.1.1, 2.5.1.10, 2.5.1.29 | UDA_2173 or UDA_3383c or UDA_3398c | -
trans,trans-Farnesyl-diphosphate:isopentenyl-diphosphate farnesyltranstransferase | Farnesyl diphosphate + Isopentenyl diphosphate <=> diphosphate(3-) + Geranylgeranyl diphosphate | intracellular | 2.5.1.29 | UDA_2173 or UDA_3383c or UDA_3398c | -
(2E,6E)-farnesyl-diphosphate:isopentenyl-diphosphate farnesyltranstransferase (adding 4 isopentenyl units) | Farnesyl diphosphate + 4 Isopentenyl diphosphate <=> 4 diphosphate(3-) + all-trans-Heptaprenyl diphosphate | intracellular | 2.5.1.30 | UDA_0562 or UDA_0989c | -

Subsystem: Terpenoid backbone biosynthesis